Purine catabolism in Enterococcus faecium E2071
Subsystem of AGORA2 Enterococcus faecium E2071, a genome-scale metabolic model of Enterococcus faecium E2071, version 2.01. It holds 7 reactions and 6 genes.

reaction | equation | compartment | EC | gene rule | PMID
5AIZCDC: 5aizc decarboxylase | 5-amino-1-(5-phospho-D-ribosyl)imidazole-4-carboxylate + H+ → 5-amino-1-(5-phospho-D-ribosyl)imidazole + CO2 | cytosol | 4.1.1.21 | (OKC_RS11285 and OKC_RS11290) or OKC_RS11290 or OKC_RS11285 | -
PUNP2: Purine-Nucleoside Phosphorylase (Deoxyadenosine) | 2-deoxyadenosine + phosphate ⇌ 2-Deoxy-D-ribose 1-phosphate + Adenine | cytosol | 2.4.2.1 | OKC_RS13315 or OKC_RS13320 | -
PUNP4: Purine-Nucleoside Phosphorylase (Deoxyguanosine) | Deoxyguanosine + phosphate ⇌ 2-Deoxy-D-ribose 1-phosphate + Guanine | cytosol | 2.4.2.1, 2.4.2.4 | OKC_RS13315 or OKC_RS13320 | -
PUNP6: Purine-Nucleoside Phosphorylase (Deoxyinosine) | Deoxyinosine + phosphate ⇌ 2-Deoxy-D-ribose 1-phosphate + Hypoxanthine | cytosol | 2.4.2.1, 2.4.2.4 | OKC_RS13320 or OKC_RS13315 | -
PUNP5: Purine-Nucleoside Phosphorylase (Inosine) | Inosine + phosphate ⇌ Hypoxanthine + alpha-D-Ribose 1-phosphate | cytosol | 2.4.2.1, 2.4.2.15 | OKC_RS13315 or OKC_RS13320 | -
PUNP3: Purine-Nucleoside Phosphorylase (Guanosine) | Guanosine + phosphate ⇌ Guanine + alpha-D-Ribose 1-phosphate | cytosol | 2.4.2.1, 2.4.2.15 | OKC_RS13315 or OKC_RS13320 | -
XPPT: xanthine phosphoribosyltransferase | 5-Phospho-alpha-D-ribose 1-diphosphate + Xanthine → Diphosphate + Xanthosine 5-phosphate | cytosol | 2.4.2.22, 2.4.2.8 | OKC_RS17705 or OKC_RS11275 | -